One subsystem of mbry_add_from_modelseed.xml_model (xinlia/BuildGEM), a genome-scale metabolic model of an organism or community that the file does not name: 9 reactions.
The model file names no subsystems; reactions are grouped by the subsystem or pathway that their identifiers have in BiGG, VMH, KEGG or MetaCyc, so a group may be only a fragment of its pathway.

- L-Phenylalanine + H+ => Phenethylamine + CO2 in the cytosol. L-phenylalanine carboxy-lyase (phenylethylamine-forming) (EC 4.1.1.53, 4.1.1.28), no gene assigned. Rhea 19720, 19718; KEGG R00699; MetaNetX MNXR102650.
- H2O + O2 + Phenethylamine <=> alpha-Tolualdehyde + NH3 + H2O2 in the cytosol. Phenethylamine:oxygen oxidoreductase (deaminating) (EC 1.4.3.4, 1.4.3.21, 1.4.3.6), no gene assigned. Rhea 25268, 25266; KEGG R02613; MetaNetX MNXR102461.
- 2-Oxoglutarate + L-Phenylalanine <=> L-Glutamate + Phenylpyruvate in the cytosol. L-Phenylalanine:2-oxoglutarate aminotransferase (EC 2.6.1.1, 2.6.1.58, 2.6.1.5, 2.6.1.9, 2.6.1.57), no gene assigned. Rhea 25155; KEGG R00694; MetaNetX MNXR138701, MNXR126234.
- Phenylpyruvate + O2 => 2-Hydroxyphenylacetate + CO2 in the cytosol. Phenylpyruvate:oxygen oxidoreductase (hydroxylating,decarboxylating) (EC 1.13.11.27), no gene assigned. Rhea 31110, 31108; KEGG R01372; MetaNetX MNXR126511, MNXR138718.
- Tetrahydrobiopterin + O2 + L-Phenylalanine => Dihydrobiopterin + H2O + L-Tyrosine in the cytosol. L-Phenylalanine,tetrahydrobiopterin:oxygen oxidoreductase (4-hydroxylating) (EC 1.14.16.1), no gene assigned. Rhea 30790; KEGG R01795; MetaNetX MNXR139066, MNXR138702.
- O2 + L-Phenylalanine => H2O + CO2 + 2-Phenylacetamide in the cytosol. L-Phenylalanine:oxygen 2-oxidoreductase (decarboxylating) (EC 1.11.1.7, 1.13.12.9, 1.11.1.21), no gene assigned. Rhea 10713, 10715; KEGG R00698, R00690; MetaNetX MNXR106645.
- 2-Phenylacetamide + H2O + H+ => PACT + NH3 in the cytosol. 2-phenylacetamide amidohydrolase (EC 3.5.1.4), no gene assigned. KEGG R02540; MetaNetX MNXR141951, MNXR95813.
- 5-Carboxy-2-pentenoyl-CoA + H2O => (3S)-3-Hydroxyadipyl-CoA in the cytosol. (3S)-3-hydroxyacyl-CoA hydro-lyase (EC 4.2.1.17), no gene assigned. KEGG R06942; MetaNetX MNXR110666.
- NAD + (3S)-3-Hydroxyadipyl-CoA => 3-Oxoadipyl-CoA + NADH + H+ in the cytosol. (S)-3-hydroxyacyl-CoA:NAD+ oxidoreductase (EC 1.1.1.35, 1.1.1.157), no gene assigned. Rhea 34854; KEGG R06941; MetaNetX MNXR100555.

Subsystem: Phenylalanine metabolism